1496.3138.PATRIC.KEGGprot.bhi (csbl/cdifficile_diet_interactions): fatty acid beta-oxidation II (peroxisome)
Organism: an organism or community that the file does not name
3 reactions and 6 genes.
The model file names no subsystems; reactions are grouped by the subsystem or pathway that their identifiers have in BiGG, VMH, KEGG or MetaCyc, so a group may be only a fragment of its pathway.
Identifiers like cdf:CD630_10540 are KEGG genes, often of other species, which seem to stand in for this genome's matching genes.

1. Acyl-Coa Oxidase (rxn35693_c), EC 1.3.3.6
   Hexanoyl-CoA + O2 → (2E)-Hexenoyl-CoA + H2O2  (cytosol)
   Genes: cdf:CD630_10540 or fnu:FN1424 or acac:EYQ97_00785 or psyt:DSAG12_01122 or nth:Nther_1881 or ctc:CTC_01387

2. Acyl-Coa Oxidase (rxn35692_c), EC 1.3.3.6
   Myristoyl-CoA + O2 → (2E)-Tetradecenoyl-CoA + H2O2  (cytosol)
   Genes: psyt:DSAG12_01122

3. Acyl-Coa Oxidase (rxn35691_c), EC 1.3.3.6
   O2 + Palmitoyl-CoA → (2E)-Hexadecenoyl-CoA + H2O2  (cytosol)
   Genes: psyt:DSAG12_01122

Genes: cdf:CD630_10540, fnu:FN1424, acac:EYQ97_00785, psyt:DSAG12_01122, nth:Nther_1881, ctc:CTC_01387